# Monobactam biosynthesis - Helicobacter pylori UM037
KEGG pathway hpyi00261
Organism: Helicobacter pylori UM037 (Prokaryotes > Bacteria > Campylobacterota > Helicobacter)
Derived from the reference map by orthology, which does not show that the pathway is active here.
Class: Metabolism > Biosynthesis of other secondary metabolites

[Reactions]
L-Aspartate => 4-Phospho-L-aspartate. ATP + L-Aspartate <=> ADP + 4-Phospho-L-aspartate (R00480, EC 2.7.2.4). Catalysed by aspartate kinase: K750_02310.
Pyruvate + L-Aspartate 4-semialdehyde => (2S,4S)-4-Hydroxy-2,3,4,5-tetrahydrodipicolinate. L-Aspartate 4-semialdehyde + Pyruvate <=> (2S,4S)-4-Hydroxy-2,3,4,5-tetrahydrodipicolinate + H2O (R10147, EC 4.3.3.7). Catalysed by 4-hydroxy-tetrahydrodipicolinate synthase: K750_03745.
(2S,4S)-4-Hydroxy-2,3,4,5-tetrahydrodipicolinate => 2,3,4,5-Tetrahydrodipicolinate. 2,3,4,5-Tetrahydrodipicolinate + NAD+ + H2O <=> (2S,4S)-4-Hydroxy-2,3,4,5-tetrahydrodipicolinate + NADH + H+ (R04198, EC 1.17.1.8). Catalysed by 4-hydroxy-tetrahydrodipicolinate reductase: K750_04035.
(2S,4S)-4-Hydroxy-2,3,4,5-tetrahydrodipicolinate => 2,3,4,5-Tetrahydrodipicolinate. 2,3,4,5-Tetrahydrodipicolinate + NADP+ + H2O <=> (2S,4S)-4-Hydroxy-2,3,4,5-tetrahydrodipicolinate + NADPH + H+ (R04199, EC 1.17.1.8). Catalysed by 4-hydroxy-tetrahydrodipicolinate reductase: K750_04035.

[Other genes on the map]
K750_02495: aspartate-semialdehyde dehydrogenase [K00133; EC 1.2.1.11]
